One subsystem of 1414851.3 (emmamglass/ProbioticsAndWomensHealth), a genome-scale metabolic model of Pelistega indica: 9 reactions and 21 genes.
The model file names no subsystems; reactions are grouped by the subsystem or pathway that their identifiers have in BiGG, VMH, KEGG or MetaCyc, so a group may be only a fragment of its pathway.
The model names genes by KEGG entries, such as nap:C3L23_04800. These are probably homologs, not this organism's own genes.

1. Phosphoglycolate Phosphatase, Glyoxysomal, EC 3.1.3.18
   2-Phosphoglycolate + H2O => Phosphate + Glycolate  (cytosol)
   Genes: nap:C3L23_04800 or hyo:NNO_0583 or tea:KUI_0491 or bpt:Bpet0321

2. (S)-2-Hydroxy-Acid Oxidase, EC 1.1.3.15
   O2 + Glycolate => H2O2 + Glyoxalate  (cytosol)
   Genes: noa:BKM31_33460

3. (R)-3-Hydroxybutanoyl-CoA:NADP+ oxidoreductase, EC 1.1.1.36
   (R)-3-Hydroxybutanoyl-CoA + NADP <=> Acetoacetyl-CoA + NADPH + H+  (cytosol)
   Genes: aka:TKWG_16415 or psd:DSC_08360

4. Formyltetrahydrofolate Hydrolase, EC 3.5.1.10
   10-Formyltetrahydrofolate + H2O <=> Tetrahydrofolate + Formate + H+  (cytosol)
   Genes: aka:TKWG_07935

5. Nad+ Oxidoreductase, EC 1.17.1.9, 1.2.1.2
   Formate + NAD => NADH + CO2  (cytosol)
   Genes: odi:ODI_R3407

6. Aminomethyltransferase, EC 1.4.4.2, 1.8.1.4, 2.1.2.10
   NAD + Glycine + Tetrahydrofolate <=> NADH + CO2 + NH3 + 5-10-Methylenetetrahydrofolate  (cytosol)
   Genes: achb:DVB37_24220 or aka:TKWG_16520 or amim:MIM_c32900 or cdn:BN940_15201 or achb:DVB37_10305 or bpe:BP1126 or cpb:Cphamn1_1045 or kga:ST1E_0785

7. CAT, EC 1.11.1.21, 1.11.1.6
   2 H2O2 => 2 H2O + O2  (cytosol)
   Genes: ajn:BVL33_15345 or rsa:RSal33209_0845 or gan:UMN179_00526

8. tartrate dehydrogenase, EC 1.1.1.93
   Tartrate + NAD <=> Oxaloglycolate + NADH + H+  (cytosol)
   Genes: eal:EAKF1_ch4251c

9. meso-Tartaric acid:NAD+ oxidoreductase, EC 1.1.1.93
   meso-Tartrate + NAD <=> NADH + H+ + Oxaloglycolate  (cytosol)
   Genes: eal:EAKF1_ch4251c

Genes: nap:C3L23_04800, hyo:NNO_0583, tea:KUI_0491, bpt:Bpet0321, noa:BKM31_33460, aka:TKWG_16415, psd:DSC_08360, odi:ODI_R3407, aka:TKWG_07935, ajn:BVL33_15345, rsa:RSal33209_0845, gan:UMN179_00526, achb:DVB37_24220, aka:TKWG_16520, amim:MIM_c32900, cdn:BN940_15201, achb:DVB37_10305, bpe:BP1126, cpb:Cphamn1_1045, kga:ST1E_0785, eal:EAKF1_ch4251c

Subsystem: Glyoxylate and dicarboxylate metabolism